One subsystem of AGORA2 Streptococcus agalactiae STIR CD 22, a genome-scale metabolic model of Streptococcus agalactiae STIR CD 22, version 2.01: 16 reactions and 17 genes.

1. O3-Acetyl-L-serine acetate-lyase (adding 3,4-dihydroxypyridin-1-yl)
   3,4-Dihydroxypyridine + O-Acetyl-L-serine <=> 3-(3,4-Dihydroxypyridin-1-yl)-L-alanine + Acetate + 2 H+  (cytosol)
   Genes: WP_000262522.1 or SAG0126_RS118585

2. aspartate kinase, irreversible
   L-aspartate + ATP => 4-Phospho-L-aspartate + ADP  (cytosol)
   Genes: 1154850.3.79.peg

3. aspartate-semialdehyde dehydrogenase, EC 1.2.1.11
   L-Aspartate 4-semialdehyde + NADP+ + phosphate <=> 4-Phospho-L-aspartate + H+ + NADPH  (cytosol)
   Genes: 1154850.3.371_2.peg

4. choline dehydrogenase, EC 1.1.1.-, 1.1.1.1
   Choline + NAD+ => betaine aldehyde + H+ + NADH  (cytosol)
   Genes: SAG0126_RS117565 or QOR44_RS07990 [WP_001200719.1] or SAG0126_RS117570

5. glycine cleavage complex, EC 2.1.2.10
   S-Aminomethyldihydrolipoylprotein + 5,6,7,8-Tetrahydrofolate => Dihydrolipolprotein + 5,10-Methylenetetrahydrofolate + Ammonium  (cytosol)
   Genes: SAG0126_RS117695 or WP_000685111.1

6. Glycine Hydroxymethyltransferase, Reversible, EC 2.1.2.1
   L-serine + 5,6,7,8-Tetrahydrofolate <=> Glycine + H2O + 5,10-Methylenetetrahydrofolate  (cytosol)
   Genes: 1154850.3.391.peg

7. Threonine Aldolase, EC 4.1.2.5
   L-threonine <=> Acetaldehyde + Glycine  (cytosol)
   Genes: 1154850.3.1000.peg

8. glycerate dehydrogenase, EC 1.1.1.29
   H+ + 3-hydroxypyruvate + NADH <=> D-glycerate + NAD+  (cytosol)
   Genes: SAG0126_RS116900 or SAG0126_RS116900 or SAG0126_RS116900

9. Glycerate dehydrogenase (NADP), EC 1.1.1.79, 1.1.1.81
   H+ + 3-hydroxypyruvate + NADPH <=> D-glycerate + NADP+  (cytosol)
   Genes: SAG0126_RS116900 or SAG0126_RS116900

10. homoserine dehydrogenase (NADH), EC 1.1.1.3
   L-homoserine + NAD+ <=> L-Aspartate 4-semialdehyde + H+ + NADH  (cytosol)
   Genes: 1154850.3.1056.peg

11. homoserine dehydrogenase (NADPH), EC 1.1.1.3
   L-homoserine + NADP+ <=> L-Aspartate 4-semialdehyde + H+ + NADPH  (cytosol)
   Genes: 1154850.3.1056.peg

12. homoserine kinase, EC 2.7.1.39
   ATP + L-homoserine => ADP + H+ + O-phosphonato-L-homoserine(2-)  (cytosol)
   Genes: 1154850.3.1055_6.peg

13. Threonine Synthase, EC 4.2.3.1
   H2O + O-phosphonato-L-homoserine(2-) => phosphate + L-threonine  (cytosol)
   Genes: 1154850.3.813.peg

14. L-Threonine Deaminase, EC 4.3.1.19
   L-threonine => 2-Oxobutanoate + Ammonium  (cytosol)

15. Phosphoserine Transaminase, EC 2.6.1.52
   3-phosphonatooxypyruvate(3-) + L-glutamate => 2-Oxoglutarate + O-Phospho-L-serine  (cytosol)
   Genes: 1154850.3.579_2.peg

16. Phosphoserine Phosphatase (L-Serine), EC 3.1.3.3
   H2O + O-Phospho-L-serine => phosphate + L-serine  (cytosol)
   Genes: 1154850.3.892_4.peg

Subsystem: Glycine, serine, alanine, and threonine metabolism